# Metabolic pathways - Brevibacillus brevis (part 2 of 8)
KEGG pathway bbe01100
Organism: Brevibacillus brevis (Prokaryotes > Bacteria > Bacilli > Brevibacillus)
Projected from a reference pathway through KEGG orthologs, so not all of it need apply to this organism.

Histidine biosynthesis, PRPP => histidine (module M00026, complete in this genome):
7) 3-(Imidazol-4-yl)-2-oxopropyl phosphate <=> L-Histidinol phosphate. L-Histidinol phosphate + 2-Oxoglutarate <=> 3-(Imidazol-4-yl)-2-oxopropyl phosphate + L-Glutamate (R03243, EC 2.6.1.9). Catalysed by histidinol-phosphate aminotransferase: hisC (BBR47_24790).
8) L-Histidinol phosphate <=> L-Histidinol. L-Histidinol phosphate + H2O <=> L-Histidinol + Orthophosphate (R03013, EC 3.1.3.15). Catalysed by histidinol-phosphatase (PHP family): hisK (BBR47_00270), BBR47_43860.
9) L-Histidinol <=> L-Histidinal. L-Histidinol + NAD+ <=> L-Histidinal + NADH + H+ (R03012, EC 1.1.1.23). Catalysed by histidinol dehydrogenase: hisD (BBR47_52700).
10) L-Histidinal <=> L-Histidine. L-Histidinal + H2O + NAD+ <=> L-Histidine + NADH + H+ (R01163, EC 1.1.1.23). Catalysed by histidinol dehydrogenase: hisD.

Methionine biosynthesis, aspartate => homoserine => methionine (module M00017, complete in this genome):
1) L-Aspartate <=> 4-Phospho-L-aspartate. ATP + L-Aspartate <=> ADP + 4-Phospho-L-aspartate (R00480, EC 2.7.2.4). Catalysed by aspartate kinase: lysC (BBR47_16810), dapG (BBR47_34180), yclM (BBR47_48400).
2) 4-Phospho-L-aspartate <=> L-Aspartate 4-semialdehyde. L-Aspartate 4-semialdehyde + Orthophosphate + NADP+ <=> 4-Phospho-L-aspartate + NADPH + H+ (R02291, EC 1.2.1.11). Catalysed by aspartate-semialdehyde dehydrogenase: asd (BBR47_34190).
3) L-Aspartate 4-semialdehyde <=> L-Homoserine. L-Homoserine + NAD+ <=> L-Aspartate 4-semialdehyde + NADH + H+ (R01773, EC 1.1.1.3). Catalysed by homoserine dehydrogenase: hom (BBR47_18540), BBR47_30190, BBR47_30780, BBR47_37550. Alternatively: L-Homoserine + NADP+ <=> L-Aspartate 4-semialdehyde + NADPH + H+ (R01775, EC 1.1.1.3). Catalysed by homoserine dehydrogenase: hom, BBR47_30190, BBR47_30780, BBR47_37550.
4) L-Homoserine <=> O-Succinyl-L-homoserine. Succinyl-CoA + L-Homoserine <=> CoA + O-Succinyl-L-homoserine (R01777, EC 2.3.1.46). Catalysed by homoserine O-acetyltransferase/O-succinyltransferase: metX (BBR47_03140); homoserine O-succinyltransferase/O-acetyltransferase: metA (BBR47_08530).
5) O-Succinyl-L-homoserine <=> L-Cystathionine. O-Succinyl-L-homoserine + L-Cysteine <=> L-Cystathionine + Succinate (R03260, EC 2.5.1.48). Catalysed by cystathionine gamma-synthase: BBR47_30180, metI (BBR47_38780).
6) From the product of step 3: L-Homoserine <=> O-Phospho-L-homoserine. ATP + L-Homoserine <=> ADP + O-Phospho-L-homoserine (R01771, EC 2.7.1.39). Catalysed by homoserine kinase: thrB (BBR47_18560); homoserine kinase type II: BBR47_31860.
7) O-Phospho-L-homoserine <=> L-Cystathionine. Reaction R13363. No gene is listed for this step.
8) L-Cystathionine <=> L-Homocysteine. L-Cystathionine + H2O <=> L-Homocysteine + Ammonia + Pyruvate (R01286, EC 4.4.1.13). Catalysed by cysteine-S-conjugate beta-lyase: metC (BBR47_38770); cysteine-S-conjugate beta-lyase: patB (BBR47_22500).
9) L-Homocysteine <=> L-Methionine. 5-Methyltetrahydrofolate + L-Homocysteine <=> Tetrahydrofolate + L-Methionine (R00946, EC 2.1.1.13). Catalysed by 5-methyltetrahydrofolate--homocysteine methyltransferase: metH (BBR47_22030); methionine synthase / methylenetetrahydrofolate reductase (NADH): BBR47_22040. Alternatively: 5-Methyltetrahydropteroyltri-L-glutamate + L-Homocysteine <=> Tetrahydropteroyltri-L-glutamate + L-Methionine (R04405, EC 2.1.1.14). Catalysed by 5-methyltetrahydropteroyltriglutamate--homocysteine methyltransferase: metE (BBR47_31330).

Cobalamin biosynthesis, cobyrinate a,c-diamide => cobalamin (module M00122, complete in this genome):
1) Cob(II)yrinate a,c diamide <=> Adenosyl cobyrinate a,c diamide. 2 ATP + 2 Cob(II)yrinate a,c diamide + [Reduced NADPH---hemoprotein reductase] <=> 2 Triphosphate + 2 Adenosyl cobyrinate a,c diamide + [Oxidized NADPH---hemoprotein reductase] (R12184, EC 2.5.1.17). Catalysed by cob(I)alamin adenosyltransferase: yvqK (BBR47_10640); cob(I)alamin adenosyltransferase: btuR (BBR47_12390).
2) Adenosyl cobyrinate a,c diamide <=> Adenosyl cobyrinate hexaamide. Adenosyl cobyrinate a,c diamide + 4 L-Glutamine + 4 ATP + 4 H2O <=> Adenosyl cobyrinate hexaamide + 4 L-Glutamate + 4 Orthophosphate + 4 ADP (R05225, EC 6.3.5.10). Catalysed by adenosylcobyric acid synthase: cbiP (BBR47_12550).
3) Adenosyl cobyrinate hexaamide <=> Adenosyl cobinamide. ATP + Adenosyl cobyrinate hexaamide + (R)-1-Aminopropan-2-ol <=> ADP + Orthophosphate + Adenosyl cobinamide (R07302, EC 6.3.1.10). Catalysed by adenosylcobinamide-phosphate synthase: cbiB (BBR47_12440).
4) Adenosyl cobinamide <=> Adenosyl cobinamide phosphate. Adenosyl cobinamide + ATP <=> Adenosyl cobinamide phosphate + ADP (R05221, EC 2.7.1.156). Catalysed by adenosylcobinamide kinase / adenosylcobinamide-phosphate guanylyltransferase: cobU (BBR47_12410), BBR47_39350. Alternatively: Adenosyl cobinamide + GTP <=> Adenosyl cobinamide phosphate + GDP (R06558, EC 2.7.1.156). Catalysed by adenosylcobinamide kinase / adenosylcobinamide-phosphate guanylyltransferase: cobU, BBR47_39350.
Alternative to steps 3-4: Adenosyl cobyrinate hexaamide <=> Adenosyl cobinamide phosphate. Adenosyl cobyrinate hexaamide + D-1-Aminopropan-2-ol O-phosphate + ATP <=> Adenosyl cobinamide phosphate + ADP + Orthophosphate (R06529, EC 6.3.1.10). Catalysed by adenosylcobinamide-phosphate synthase: cbiB.
5) Adenosyl cobinamide phosphate <=> Adenosine-GDP-cobinamide. Adenosyl cobinamide phosphate + GTP <=> Adenosine-GDP-cobinamide + Diphosphate (R05222, EC 2.7.7.62). Catalysed by adenosylcobinamide kinase / adenosylcobinamide-phosphate guanylyltransferase: cobU, BBR47_39350.
6) New starting compound: Dimethylbenzimidazole <=> N1-(5-Phospho-alpha-D-ribosyl)-5,6-dimethylbenzimidazole. Nicotinate D-ribonucleotide + Dimethylbenzimidazole <=> Nicotinate + N1-(5-Phospho-alpha-D-ribosyl)-5,6-dimethylbenzimidazole + H+ (R04148, EC 2.4.2.21). Catalysed by nicotinate-nucleotide--dimethylbenzimidazole phosphoribosyltransferase: cobT (BBR47_12560).
7) N1-(5-Phospho-alpha-D-ribosyl)-5,6-dimethylbenzimidazole <=> alpha-Ribazole. N1-(5-Phospho-alpha-D-ribosyl)-5,6-dimethylbenzimidazole + H2O <=> alpha-Ribazole + Orthophosphate (R04594, EC 3.1.3.73). Catalysed by alpha-ribazole phosphatase: cobC (BBR47_12430).
8) Adenosine-GDP-cobinamide + alpha-Ribazole <=> Cobamide coenzyme. Cobamide coenzyme + GMP <=> Adenosine-GDP-cobinamide + alpha-Ribazole (R05223, EC 2.7.8.26). Catalysed by adenosylcobinamide-GDP ribazoletransferase: cobS (BBR47_12420).

Pimeloyl-ACP biosynthesis, BioC-BioH pathway, malonyl-ACP => pimeloyl-ACP (module M00572, complete in this genome):
1) Malonyl-[acyl-carrier protein] <=> Malonyl-[acp] methyl ester. S-Adenosyl-L-methionine + Malonyl-[acyl-carrier protein] <=> S-Adenosyl-L-homocysteine + Malonyl-[acp] methyl ester (R09543, EC 2.1.1.197). Catalysed by malonyl-CoA O-methyltransferase: bioC (BBR47_54590).
2) Malonyl-[acp] methyl ester <=> 3-Ketoglutaryl-[acp] methyl ester. Malonyl-[acp] methyl ester + Malonyl-[acyl-carrier protein] <=> 3-Ketoglutaryl-[acp] methyl ester + CO2 + Acyl-carrier protein (R10115, EC 2.3.1.179). Catalysed by 3-oxoacyl-[acyl-carrier-protein] synthase II: fabF.
3) 3-Ketoglutaryl-[acp] methyl ester <=> 3-Hydroxyglutaryl-[acp] methyl ester. 3-Ketoglutaryl-[acp] methyl ester + NADPH + H+ <=> 3-Hydroxyglutaryl-[acp] methyl ester + NADP+ (R10116, EC 1.1.1.100). Catalysed by 3-oxoacyl-[acyl-carrier protein] reductase: BBR47_11710, BBR47_25270, BBR47_30550, BBR47_34040, fabG, BBR47_39540, BBR47_56470, BBR47_56790.
4) 3-Hydroxyglutaryl-[acp] methyl ester <=> Enoylglutaryl-[acp] methyl ester. 3-Hydroxyglutaryl-[acp] methyl ester <=> Enoylglutaryl-[acp] methyl ester + H2O (R10117, EC 4.2.1.59). Catalysed by 3-hydroxyacyl-[acyl-carrier-protein] dehydratase: fabZ.
5) Enoylglutaryl-[acp] methyl ester <=> Glutaryl-[acp] methyl ester. Enoylglutaryl-[acp] methyl ester + NADPH + H+ <=> Glutaryl-[acp] methyl ester + NADP+ (R10118, EC 1.3.1.10). Catalysed by enoyl-[acyl-carrier protein] reductase I: fabI.
6) Glutaryl-[acp] methyl ester <=> 3-Ketopimeloyl-[acp] methyl ester. Glutaryl-[acp] methyl ester + Malonyl-[acyl-carrier protein] <=> 3-Ketopimeloyl-[acp] methyl ester + CO2 + Acyl-carrier protein (R10119, EC 2.3.1.179). Catalysed by 3-oxoacyl-[acyl-carrier-protein] synthase II: fabF.
7) 3-Ketopimeloyl-[acp] methyl ester <=> 3-Hydroxypimeloyl-[acp] methyl ester. 3-Ketopimeloyl-[acp] methyl ester + NADPH + H+ <=> 3-Hydroxypimeloyl-[acp] methyl ester + NADP+ (R10120, EC 1.1.1.100). Catalysed by 3-oxoacyl-[acyl-carrier protein] reductase: BBR47_11710, BBR47_25270, BBR47_30550, BBR47_34040, fabG, BBR47_39540, BBR47_56470, BBR47_56790.
8) 3-Hydroxypimeloyl-[acp] methyl ester <=> Enoylpimeloyl-[acp] methyl ester. 3-Hydroxypimeloyl-[acp] methyl ester <=> Enoylpimeloyl-[acp] methyl ester + H2O (R10121, EC 4.2.1.59). Catalysed by 3-hydroxyacyl-[acyl-carrier-protein] dehydratase: fabZ.
9) Enoylpimeloyl-[acp] methyl ester <=> Pimeloyl-[acyl-carrier protein] methyl ester. Enoylpimeloyl-[acp] methyl ester + NADPH + H+ <=> Pimeloyl-[acyl-carrier protein] methyl ester + NADP+ (R10122, EC 1.3.1.10). Catalysed by enoyl-[acyl-carrier protein] reductase I: fabI.
10) Pimeloyl-[acyl-carrier protein] methyl ester <=> Pimeloyl-[acyl-carrier protein]. Pimeloyl-[acyl-carrier protein] methyl ester + H2O <=> Pimeloyl-[acyl-carrier protein] + Methanol (R09725, EC 3.1.1.85). Catalysed by pimeloyl-[acyl-carrier protein] methyl ester esterase: bioHII (BBR47_54600).

Gluconeogenesis, oxaloacetate => fructose-6P (module M00003, complete in this genome):
1) Oxaloacetate <=> Phosphoenolpyruvate. ATP + Oxaloacetate <=> ADP + Phosphoenolpyruvate + CO2 (R00341, EC 4.1.1.49). Catalysed by phosphoenolpyruvate carboxykinase (ATP): ppcK (BBR47_48590).
2) Phosphoenolpyruvate <=> 2-Phospho-D-glycerate. Reaction R00658 (eno), as in step 9 of module M00001.
3) 2-Phospho-D-glycerate <=> 3-Phospho-D-glycerate. Reaction R01518 (BBR47_51260, BBR47_52940, gpmI), as in step 8 of module M00001.
4) 3-Phospho-D-glycerate <=> 3-Phospho-D-glyceroyl phosphate. Reaction R01512 (pgk), as in step 7 of module M00001.
5) 3-Phospho-D-glyceroyl phosphate <=> D-Glyceraldehyde 3-phosphate. Reaction R01061 (gapA, gapB), as in step 6 of module M00001. Alternatively: Reaction R01063 (gapB), as in step 6 of module M00001.
6) D-Glyceraldehyde 3-phosphate <=> Glycerone phosphate. Reaction R01015 (tpiA), as in step 5 of module M00001.
7) Glycerone phosphate + D-Glyceraldehyde 3-phosphate <=> D-Fructose 1,6-bisphosphate. Reaction R01068 (fba), as in step 4 of module M00001.
8) D-Fructose 1,6-bisphosphate <=> D-Fructose 6-phosphate. D-Fructose 1,6-bisphosphate + H2O <=> D-Fructose 6-phosphate + Orthophosphate (R00762, EC 3.1.3.11). Catalysed by fructose-1,6-bisphosphatase II: glpX (BBR47_47960), glpX (BBR47_54860).

C5 isoprenoid biosynthesis, non-mevalonate pathway (module M00096, complete in this genome):
1) D-Glyceraldehyde 3-phosphate + Pyruvate <=> 1-Deoxy-D-xylulose 5-phosphate. Pyruvate + D-Glyceraldehyde 3-phosphate <=> 1-Deoxy-D-xylulose 5-phosphate + CO2 (R05636, EC 2.2.1.7). Catalysed by 1-deoxy-D-xylulose-5-phosphate synthase: dxs (BBR47_23420).
2) 1-Deoxy-D-xylulose 5-phosphate <=> 2-C-Methyl-D-erythritol 4-phosphate. 2-C-Methyl-D-erythritol 4-phosphate + NADP+ <=> 1-Deoxy-D-xylulose 5-phosphate + NADPH + H+ (R05688, EC 1.1.1.267). Catalysed by 1-deoxy-D-xylulose-5-phosphate reductoisomerase: dxr (BBR47_34420).
3) 2-C-Methyl-D-erythritol 4-phosphate <=> 4-(Cytidine 5'-diphospho)-2-C-methyl-D-erythritol. 2-C-Methyl-D-erythritol 4-phosphate + CTP <=> 4-(Cytidine 5'-diphospho)-2-C-methyl-D-erythritol + Diphosphate (R05633, EC 2.7.7.60). Catalysed by 2-C-methyl-D-erythritol 4-phosphate cytidylyltransferase: ispD (BBR47_01940).
4) 4-(Cytidine 5'-diphospho)-2-C-methyl-D-erythritol <=> 2-Phospho-4-(cytidine 5'-diphospho)-2-C-methyl-D-erythritol. 4-(Cytidine 5'-diphospho)-2-C-methyl-D-erythritol + ATP <=> 2-Phospho-4-(cytidine 5'-diphospho)-2-C-methyl-D-erythritol + ADP (R05634, EC 2.7.1.148). Catalysed by 4-diphosphocytidyl-2-C-methyl-D-erythritol kinase: ispE (BBR47_00930).
5) 2-Phospho-4-(cytidine 5'-diphospho)-2-C-methyl-D-erythritol <=> 2-C-Methyl-D-erythritol 2,4-cyclodiphosphate. 2-Phospho-4-(cytidine 5'-diphospho)-2-C-methyl-D-erythritol <=> 2-C-Methyl-D-erythritol 2,4-cyclodiphosphate + CMP (R05637, EC 4.6.1.12). Catalysed by 2-C-methyl-D-erythritol 2,4-cyclodiphosphate synthase: ispF (BBR47_01950).
6) 2-C-Methyl-D-erythritol 2,4-cyclodiphosphate <=> 1-Hydroxy-2-methyl-2-butenyl 4-diphosphate. 2-C-Methyl-D-erythritol 2,4-cyclodiphosphate + 2 Reduced ferredoxin <=> 1-Hydroxy-2-methyl-2-butenyl 4-diphosphate + H2O + 2 Oxidized ferredoxin (R08689, EC 1.17.7.1). Catalysed by (E)-4-hydroxy-3-methylbut-2-enyl-diphosphate synthase: ispG (BBR47_34400). Alternatively: 1-Hydroxy-2-methyl-2-butenyl 4-diphosphate + H2O + Oxidized flavodoxin <=> 2-C-Methyl-D-erythritol 2,4-cyclodiphosphate + Reduced flavodoxin (R10859, EC 1.17.7.3). Catalysed by (E)-4-hydroxy-3-methylbut-2-enyl-diphosphate synthase: ispG.
7) 1-Hydroxy-2-methyl-2-butenyl 4-diphosphate <=> Isopentenyl diphosphate. 1-Hydroxy-2-methyl-2-butenyl 4-diphosphate + 2 Reduced ferredoxin + 2 H+ <=> Isopentenyl diphosphate + 2 Oxidized ferredoxin + H2O (R05884, EC 1.17.7.4). Catalysed by 4-hydroxy-3-methylbut-2-en-1-yl diphosphate reductase: ispH (BBR47_49230).
8) Isopentenyl diphosphate <=> Dimethylallyl diphosphate (R01123, EC 5.3.3.2). Catalysed by isopentenyl-diphosphate Delta-isomerase: fni (BBR47_24440).

Heme biosynthesis, bacteria, glutamyl-tRNA => coproporphyrin III => heme (module M00926, complete in this genome):
1) L-Glutamyl-tRNA(Glu) <=> (S)-4-Amino-5-oxopentanoate. L-Glutamyl-tRNA(Glu) + NADPH + H+ <=> (S)-4-Amino-5-oxopentanoate + tRNA(Glu) + NADP+ (R04109, EC 1.2.1.70). Catalysed by glutamyl-tRNA reductase: hemA (BBR47_18010).
2) (S)-4-Amino-5-oxopentanoate <=> 5-Aminolevulinate. 5-Aminolevulinate <=> (S)-4-Amino-5-oxopentanoate (R02272, EC 5.4.3.8). Catalysed by glutamate-1-semialdehyde 2,1-aminomutase: gsaB (BBR47_10510), hemL (BBR47_18060).
3) 5-Aminolevulinate <=> Porphobilinogen. 2 5-Aminolevulinate <=> Porphobilinogen + 2 H2O (R00036, EC 4.2.1.24). Catalysed by porphobilinogen synthase: hemB (BBR47_18050).
4) Porphobilinogen <=> Hydroxymethylbilane. 4 Porphobilinogen + H2O <=> Hydroxymethylbilane + 4 Ammonia (R00084, EC 2.5.1.61). Catalysed by hydroxymethylbilane synthase: hemC (BBR47_18030).
5) Hydroxymethylbilane <=> Uroporphyrinogen III. Hydroxymethylbilane <=> Uroporphyrinogen III + H2O (R03165, EC 4.2.1.75). Catalysed by uroporphyrinogen-III synthase: hemD (BBR47_18040); uroporphyrinogen III methyltransferase / synthase: BBR47_42680.
6) Uroporphyrinogen III <=> Coproporphyrinogen III. Uroporphyrinogen III <=> Coproporphyrinogen III + 4 CO2 (R03197, EC 4.1.1.37). Catalysed by uroporphyrinogen decarboxylase: hemE (BBR47_18140).
7) Coproporphyrinogen III <=> Coproporphyrin III. Coproporphyrinogen III + 3 Oxygen <=> Coproporphyrin III + 3 Hydrogen peroxide (R04178, EC 1.3.3.15). Catalysed by protoporphyrinogen/coproporphyrinogen III oxidase: hemY (BBR47_18160).
8) Coproporphyrin III <=> Fe-coproporphyrin III. Fe-coproporphyrin III + 2 H+ <=> Coproporphyrin III + Fe2+ (R11329, EC 4.99.1.9). Catalysed by protoporphyrin/coproporphyrin ferrochelatase: BBR47_08270, hemH (BBR47_18150).
9) Fe-coproporphyrin III <=> Heme. Fe-coproporphyrin III + 2 Hydrogen peroxide <=> Heme + 2 CO2 + 4 H2O (R11522, EC 1.3.98.5). Catalysed by hydrogen peroxide-dependent heme synthase: BBR47_45550.

Lysine biosynthesis, DAP aminotransferase pathway, aspartate => lysine (module M00527, complete in this genome):
1) L-Aspartate <=> 4-Phospho-L-aspartate. Reaction R00480 (lysC, dapG, yclM), as in step 1 of module M00017.
2) 4-Phospho-L-aspartate <=> L-Aspartate 4-semialdehyde. Reaction R02291 (asd), as in step 2 of module M00017.
3) L-Aspartate 4-semialdehyde <=> (2S,4S)-4-Hydroxy-2,3,4,5-tetrahydrodipicolinate. L-Aspartate 4-semialdehyde + Pyruvate <=> (2S,4S)-4-Hydroxy-2,3,4,5-tetrahydrodipicolinate + H2O (R10147, EC 4.3.3.7). Catalysed by 4-hydroxy-tetrahydrodipicolinate synthase: dapA (BBR47_34170).
4) (2S,4S)-4-Hydroxy-2,3,4,5-tetrahydrodipicolinate <=> 2,3,4,5-Tetrahydrodipicolinate. 2,3,4,5-Tetrahydrodipicolinate + NAD+ + H2O <=> (2S,4S)-4-Hydroxy-2,3,4,5-tetrahydrodipicolinate + NADH + H+ (R04198, EC 1.17.1.8). Catalysed by 4-hydroxy-tetrahydrodipicolinate reductase: dapB (BBR47_24960). Alternatively: 2,3,4,5-Tetrahydrodipicolinate + NADP+ + H2O <=> (2S,4S)-4-Hydroxy-2,3,4,5-tetrahydrodipicolinate + NADPH + H+ (R04199, EC 1.17.1.8). Catalysed by 4-hydroxy-tetrahydrodipicolinate reductase: dapB.
5) 2,3,4,5-Tetrahydrodipicolinate <=> LL-2,6-Diaminoheptanedioate. LL-2,6-Diaminoheptanedioate + 2-Oxoglutarate <=> 2,3,4,5-Tetrahydrodipicolinate + L-Glutamate + H2O (R07613, EC 2.6.1.83). Catalysed by LL-diaminopimelate aminotransferase: BBR47_48670.
6) LL-2,6-Diaminoheptanedioate <=> meso-2,6-Diaminoheptanedioate (R02735, EC 5.1.1.7). Catalysed by diaminopimelate epimerase: BBR47_28630, dapF (BBR47_41170).
7) meso-2,6-Diaminoheptanedioate <=> L-Lysine. meso-2,6-Diaminoheptanedioate <=> L-Lysine + CO2 (R00451, EC 4.1.1.20). Catalysed by diaminopimelate decarboxylase: lysA (BBR47_24040), BBR47_42450.

Deoxyribonucleotide biosynthesis, ADP/GDP/CDP/UDP => dATP/dGTP/dCTP/dUTP (module M00053, complete in this genome):
1) ADP <=> dADP. dADP + Thioredoxin disulfide + H2O <=> Thioredoxin + ADP (R02017, EC 1.17.4.1). Catalysed by ribonucleoside-diphosphate reductase alpha chain: nrdE (BBR47_31350); ribonucleoside-diphosphate reductase beta chain: BBR47_16120, nrdF (BBR47_31340).
2) dADP <=> dATP. ATP + dADP <=> ADP + dATP (R01137, EC 2.7.4.6). Catalysed by nucleoside-diphosphate kinase: ndk (BBR47_24680).
3) New starting compound: GDP <=> dGDP. dGDP + Thioredoxin disulfide + H2O <=> GDP + Thioredoxin (R02019, EC 1.17.4.1). Catalysed by ribonucleoside-diphosphate reductase alpha chain: nrdE; ribonucleoside-diphosphate reductase beta chain: BBR47_16120, nrdF.
4) dGDP <=> dGTP. ATP + dGDP <=> ADP + dGTP (R01857, EC 2.7.4.6). Catalysed by nucleoside-diphosphate kinase: ndk.
5) New starting compound: CDP <=> dCDP. dCDP + Thioredoxin disulfide + H2O <=> Thioredoxin + CDP (R02024, EC 1.17.4.1). Catalysed by ribonucleoside-diphosphate reductase alpha chain: nrdE; ribonucleoside-diphosphate reductase beta chain: BBR47_16120, nrdF.
6) dCDP <=> dCTP. ATP + dCDP <=> ADP + dCTP (R02326, EC 2.7.4.6). Catalysed by nucleoside-diphosphate kinase: ndk.
7) New starting compound: UDP <=> dUDP. dUDP + Thioredoxin disulfide + H2O <=> Thioredoxin + UDP (R02018, EC 1.17.4.1). Catalysed by ribonucleoside-diphosphate reductase alpha chain: nrdE; ribonucleoside-diphosphate reductase beta chain: BBR47_16120, nrdF.
8) dUDP <=> dUTP. ATP + dUDP <=> ADP + dUTP (R02331, EC 2.7.4.6). Catalysed by nucleoside-diphosphate kinase: ndk.

PreQ1 biosynthesis, GTP => 7-Aminomethyl-7-deazaguanine (module M00988, complete in this genome):
1) GTP <=> Formamidopyrimidine nucleoside triphosphate. Reaction R00428 (folE), as in step 1 of module M00126.
2) Formamidopyrimidine nucleoside triphosphate <=> 2,5-Diaminopyrimidine nucleoside triphosphate. Reaction R05046 (folE), as in step 2 of module M00126.
3) 2,5-Diaminopyrimidine nucleoside triphosphate <=> 2,5-Diamino-6-(5'-triphosphoryl-3',4'-trihydroxy-2'-oxopentyl)-amino-4-oxopyrimidine. Reaction R05048 (folE), as in step 3 of module M00126.
4) 2,5-Diamino-6-(5'-triphosphoryl-3',4'-trihydroxy-2'-oxopentyl)-amino-4-oxopyrimidine <=> 7,8-Dihydroneopterin 3'-triphosphate. Reaction R04639 (folE), as in step 4 of module M00126.
5) 7,8-Dihydroneopterin 3'-triphosphate <=> 6-Carboxy-5,6,7,8-tetrahydropterin. 7,8-Dihydroneopterin 3'-triphosphate + H2O <=> 6-Carboxy-5,6,7,8-tetrahydropterin + Acetaldehyde + Triphosphate (R09959, EC 4.1.2.50). Catalysed by 6-pyruvoyltetrahydropterin/6-carboxytetrahydropterin synthase: queD (BBR47_45840).
6) 6-Carboxy-5,6,7,8-tetrahydropterin <=> 7-Carboxy-7-carbaguanine. 6-Carboxy-5,6,7,8-tetrahydropterin <=> 7-Carboxy-7-carbaguanine + Ammonia (R10002, EC 4.3.99.3). Catalysed by 7-carboxy-7-deazaguanine synthase: queE (BBR47_45850).
7) 7-Carboxy-7-carbaguanine <=> 7-Cyano-7-carbaguanine. 2 ATP + Ammonia + 7-Carboxy-7-carbaguanine <=> 2 AMP + 2 Diphosphate + 7-Cyano-7-carbaguanine (R09978, EC 6.3.4.20). Catalysed by 7-cyano-7-deazaguanine synthase: queC (BBR47_45830).
8) 7-Cyano-7-carbaguanine <=> 7-Aminomethyl-7-carbaguanine. 7-Aminomethyl-7-carbaguanine + 2 NADP+ <=> 7-Cyano-7-carbaguanine + 2 NADPH + 2 H+ (R07605, EC 1.7.1.13). Catalysed by 7-cyano-7-deazaguanine reductase: queF (BBR47_45860).

Shikimate pathway, phosphoenolpyruvate + erythrose-4P => chorismate (module M00022, complete in this genome):
1) Phosphoenolpyruvate + D-Erythrose 4-phosphate <=> 2-Dehydro-3-deoxy-D-arabino-heptonate 7-phosphate. Phosphoenolpyruvate + D-Erythrose 4-phosphate + H2O <=> 2-Dehydro-3-deoxy-D-arabino-heptonate 7-phosphate + Orthophosphate (R01826, EC 2.5.1.54). Catalysed by 3-deoxy-7-phosphoheptulonate synthase / chorismate mutase: aroA (BBR47_41660).
2) 2-Dehydro-3-deoxy-D-arabino-heptonate 7-phosphate <=> 3-Dehydroquinate. 2-Dehydro-3-deoxy-D-arabino-heptonate 7-phosphate <=> 3-Dehydroquinate + Orthophosphate (R03083, EC 4.2.3.4). Catalysed by 3-dehydroquinate synthase: aroB (BBR47_24710).
3) 3-Dehydroquinate <=> 3-Dehydroshikimate. 3-Dehydroquinate <=> 3-Dehydroshikimate + H2O (R03084, EC 4.2.1.10). Catalysed by 3-dehydroquinate dehydratase II: aroQ (BBR47_23110).
4) 3-Dehydroshikimate <=> Shikimate. Shikimate + NADP+ <=> 3-Dehydroshikimate + NADPH + H+ (R02413, EC 1.1.1.25). Catalysed by shikimate dehydrogenase: aroE (BBR47_19890).
5) Shikimate <=> Shikimate 3-phosphate. ATP + Shikimate <=> ADP + Shikimate 3-phosphate (R02412, EC 2.7.1.71). Catalysed by shikimate kinase: aroK (BBR47_22910).
6) Shikimate 3-phosphate <=> 5-O-(1-Carboxyvinyl)-3-phosphoshikimate. Phosphoenolpyruvate + Shikimate 3-phosphate <=> Orthophosphate + 5-O-(1-Carboxyvinyl)-3-phosphoshikimate (R03460, EC 2.5.1.19). Catalysed by 3-phosphoshikimate 1-carboxyvinyltransferase: aroA (BBR47_24810).
7) 5-O-(1-Carboxyvinyl)-3-phosphoshikimate <=> Chorismate. 5-O-(1-Carboxyvinyl)-3-phosphoshikimate <=> Chorismate + Orthophosphate (R01714, EC 4.2.3.5). Catalysed by chorismate synthase: aroC (BBR47_24700).

UDP-MurNAc biosynthesis, Fru-6P => UDP-MurNAc (module M00995, complete in this genome):
1) D-Fructose 6-phosphate <=> D-Glucosamine 6-phosphate. L-Glutamine + D-Fructose 6-phosphate <=> L-Glutamate + D-Glucosamine 6-phosphate (R00768, EC 2.6.1.16). Catalysed by glutamine---fructose-6-phosphate transaminase (isomerizing): glmS (BBR47_02700), glmS (BBR47_13600).
2) D-Glucosamine 6-phosphate <=> alpha-D-Glucosamine 1-phosphate. alpha-D-Glucosamine 1-phosphate <=> D-Glucosamine 6-phosphate (R02060, EC 5.4.2.10). Catalysed by phosphoglucosamine mutase: glmM (BBR47_02690).
3) alpha-D-Glucosamine 1-phosphate <=> N-Acetyl-alpha-D-glucosamine 1-phosphate. Acetyl-CoA + alpha-D-Glucosamine 1-phosphate <=> CoA + N-Acetyl-alpha-D-glucosamine 1-phosphate (R05332, EC 2.3.1.157). Catalysed by bifunctional UDP-N-acetylglucosamine pyrophosphorylase / glucosamine-1-phosphate N-acetyltransferase: gcaD (BBR47_00980), BBR47_13620.
4) N-Acetyl-alpha-D-glucosamine 1-phosphate <=> UDP-N-acetyl-alpha-D-glucosamine. UTP + N-Acetyl-alpha-D-glucosamine 1-phosphate <=> Diphosphate + UDP-N-acetyl-alpha-D-glucosamine (R00416, EC 2.7.7.23). Catalysed by bifunctional UDP-N-acetylglucosamine pyrophosphorylase / glucosamine-1-phosphate N-acetyltransferase: gcaD, BBR47_13620.
5) UDP-N-acetyl-alpha-D-glucosamine <=> UDP-N-acetyl-3-(1-carboxyvinyl)-D-glucosamine. Phosphoenolpyruvate + UDP-N-acetyl-alpha-D-glucosamine <=> UDP-N-acetyl-3-(1-carboxyvinyl)-D-glucosamine + Orthophosphate (R00660, EC 2.5.1.7). Catalysed by UDP-N-acetylglucosamine 1-carboxyvinyltransferase: BBR47_38350, murA (BBR47_54320), BBR47_54870.
6) UDP-N-acetyl-3-(1-carboxyvinyl)-D-glucosamine <=> UDP-N-acetylmuramate. UDP-N-acetylmuramate + NAD+ <=> UDP-N-acetyl-3-(1-carboxyvinyl)-D-glucosamine + NADH + H+ (R03191, EC 1.3.1.98). Catalysed by UDP-N-acetylmuramate dehydrogenase: murB (BBR47_38360), BBR47_39600. Alternatively: UDP-N-acetylmuramate + NADP+ <=> UDP-N-acetyl-3-(1-carboxyvinyl)-D-glucosamine + NADPH + H+ (R03192, EC 1.3.1.98). Catalysed by UDP-N-acetylmuramate dehydrogenase: murB, BBR47_39600.

Pyrimidine degradation, uracil => beta-alanine, thymine => 3-aminoisobutanoate (module M00046, complete in this genome):
1) Uracil <=> 5,6-Dihydrouracil. 5,6-Dihydrouracil + NAD+ <=> Uracil + NADH + H+ (R00977, EC 1.3.1.1). Catalysed by dihydropyrimidine dehydrogenase (NAD+) subunit PreT: gltB (BBR47_32380); dihydropyrimidine dehydrogenase (NAD+) subunit PreA: BBR47_32370.
2) 5,6-Dihydrouracil <=> 3-Ureidopropionate. 5,6-Dihydrouracil + H2O <=> 3-Ureidopropionate (R02269, EC 3.5.2.2). Catalysed by dihydropyrimidinase: pydB (BBR47_32360).
3) 3-Ureidopropionate <=> beta-Alanine. 3-Ureidopropionate + H2O <=> beta-Alanine + CO2 + Ammonia (R00905, EC 3.5.1.6). Catalysed by beta-ureidopropionase: pydC (BBR47_32350); beta-ureidopropionase / N-carbamoyl-L-amino-acid hydrolase: amaB (BBR47_13310), BBR47_25600.
4) New starting compound: Thymine <=> (R)-5,6-Dihydrothymine. (R)-5,6-Dihydrothymine + NAD+ <=> Thymine + NADH + H+ (R11026, EC 1.3.1.1). Catalysed by dihydropyrimidine dehydrogenase (NAD+) subunit PreT: gltB; dihydropyrimidine dehydrogenase (NAD+) subunit PreA: BBR47_32370.
5) (R)-5,6-Dihydrothymine <=> (R)-3-Ureidoisobutyrate. (R)-5,6-Dihydrothymine + H2O <=> (R)-3-Ureidoisobutyrate (R03055, EC 3.5.2.2). Catalysed by dihydropyrimidinase: pydB.
6) (R)-3-Ureidoisobutyrate <=> (R)-3-Amino-2-methylpropanoate. (R)-3-Ureidoisobutyrate + H2O <=> (R)-3-Amino-2-methylpropanoate + CO2 + Ammonia (R04666, EC 3.5.1.6). Catalysed by beta-ureidopropionase: pydC; beta-ureidopropionase / N-carbamoyl-L-amino-acid hydrolase: amaB, BBR47_25600.

Glyoxylate cycle (module M00012, complete in this genome):
1) Acetyl-CoA + Oxaloacetate <=> Citrate. Reaction R00351 (citA, citZ), as in step 1 of module M00009.
2) Citrate <=> cis-Aconitate. Reaction R01325 (acoN), as in step 2 of module M00009.
3) cis-Aconitate <=> Isocitrate. Reaction R01900 (acoN), as in step 2 of module M00009.
4) Isocitrate <=> Glyoxylate. Isocitrate <=> Succinate + Glyoxylate (R00479, EC 4.1.3.1). Catalysed by isocitrate/methylisocitrate lyase: aceA (BBR47_00200).
5) Acetyl-CoA + Glyoxylate <=> (S)-Malate. (S)-Malate + CoA <=> Acetyl-CoA + H2O + Glyoxylate (R00472, EC 2.3.3.9). Catalysed by malate synthase: aceB (BBR47_00190).
6) (S)-Malate <=> Oxaloacetate. Reaction R00342 (mdh), as in step 10 of module M00009.

Pyrimidine deoxyribonucleotide biosynthesis, UDP => dTTP (module M00938, complete in this genome):
1) UDP <=> dUDP. Reaction R02018 (nrdE, BBR47_16120, nrdF), as in step 7 of module M00053.
2) dUDP <=> dUTP. Reaction R02331 (ndk), as in step 8 of module M00053.
3) dUTP <=> dUMP. dUTP + H2O <=> dUMP + Diphosphate (R02100, EC 3.6.1.23). Catalysed by dUTP diphosphatase: dut (BBR47_25480).
4) dUMP <=> dTMP. dUMP + 5,10-Methylenetetrahydrofolate <=> Dihydrofolate + dTMP (R02101, EC 2.1.1.45). Catalysed by thymidylate synthase: tysY (BBR47_43880).
5) dTMP <=> dTDP. ATP + dTMP <=> ADP + dTDP (R02094, EC 2.7.4.9). Catalysed by dTMP kinase: tmk (BBR47_00750), BBR47_06570.
6) dTDP <=> dTTP. ATP + dTDP <=> ADP + dTTP (R02093, EC 2.7.4.6). Catalysed by nucleoside-diphosphate kinase: ndk.

Petrobactin biosynthesis, spermidine => petrobactin (module M01060, complete in this genome):
1) 3-Dehydroshikimate <=> 3,4-Dihydroxybenzoate. 3-Dehydroshikimate <=> 3,4-Dihydroxybenzoate + H2O (R01627, EC 4.2.1.118). Catalysed by 3-dehydroshikimate dehydratase: BBR47_20500.
2) 3,4-Dihydroxybenzoate <=> (3,4-Dihydroxybenzoyl)adenylate. ATP + 3,4-Dihydroxybenzoate <=> Diphosphate + (3,4-Dihydroxybenzoyl)adenylate (R12576, EC 6.2.1.62). Catalysed by 3,4-dihydroxybenzoate---[aryl-carrier protein] ligase: BBR47_20470.
3) (3,4-Dihydroxybenzoyl)adenylate <=> 3,4-Dihydroxybenzoyl-[aryl-carrier protein]. (3,4-Dihydroxybenzoyl)adenylate + Aryl-carrier protein <=> AMP + 3,4-Dihydroxybenzoyl-[aryl-carrier protein] (R12577, EC 6.2.1.62). Catalysed by 3,4-dihydroxybenzoate---[aryl-carrier protein] ligase: BBR47_20470.
4) New starting compound: Spermidine + Citrate <=> N-Citryl-spermidine. Spermidine + Citrate + ATP <=> N-Citryl-spermidine + AMP + Diphosphate (R12596, EC 6.3.2.-). Catalysed by spermidine-citrate ligase: rhbC (BBR47_20450).
5) N-Citryl-spermidine <=> N8,N'8-Citryl-bis(spermidine). N-Citryl-spermidine + Spermidine + ATP <=> N8,N'8-Citryl-bis(spermidine) + AMP + Diphosphate (R12598, EC 6.3.2.-). Catalysed by 3,4-dihydroxybenzoyl-citryl-spermidine/N-citryl-spermidine--spermidine ligase: rhbF (BBR47_20460).
6) N8,N'8-Citryl-bis(spermidine) <=> N1-(3,4-Dihydroxybenzoyl)-N8,N'8-citryl-bis(spermidine). N8,N'8-Citryl-bis(spermidine) + 3,4-Dihydroxybenzoyl-[aryl-carrier protein] <=> N1-(3,4-Dihydroxybenzoyl)-N8,N'8-citryl-bis(spermidine) + Aryl-carrier protein (R12600). Catalysed by petrobactin synthase: BBR47_20490.
7) From the product of step 4: N-Citryl-spermidine + 3,4-Dihydroxybenzoyl-[aryl-carrier protein] <=> N1-(3,4-Dihydroxybenzoyl)-N8-citryl spermidine. N-Citryl-spermidine + 3,4-Dihydroxybenzoyl-[aryl-carrier protein] <=> N1-(3,4-Dihydroxybenzoyl)-N8-citryl spermidine + Aryl-carrier protein (R12597). Catalysed by petrobactin synthase: BBR47_20490.
8) N1-(3,4-Dihydroxybenzoyl)-N8-citryl spermidine <=> N1-(3,4-Dihydroxybenzoyl)-N8,N'8-citryl-bis(spermidine). N1-(3,4-Dihydroxybenzoyl)-N8-citryl spermidine + Spermidine + ATP <=> N1-(3,4-Dihydroxybenzoyl)-N8,N'8-citryl-bis(spermidine) + AMP + Diphosphate (R12599, EC 6.3.2.-). Catalysed by 3,4-dihydroxybenzoyl-citryl-spermidine/N-citryl-spermidine--spermidine ligase: rhbF.
9) N1-(3,4-Dihydroxybenzoyl)-N8,N'8-citryl-bis(spermidine) <=> Petrobactin. N1-(3,4-Dihydroxybenzoyl)-N8,N'8-citryl-bis(spermidine) + 3,4-Dihydroxybenzoyl-[aryl-carrier protein] <=> Petrobactin + Aryl-carrier protein (R12601). Catalysed by petrobactin synthase: BBR47_20490.

Ornithine biosynthesis, glutamate => ornithine (module M00028, complete in this genome):
1) L-Glutamate <=> N-Acetyl-L-glutamate. Acetyl-CoA + L-Glutamate <=> CoA + N-Acetyl-L-glutamate (R00259, EC 2.3.1.1). Catalysed by amino-acid N-acetyltransferase: BBR47_43700.
2) N-Acetyl-L-glutamate <=> N-Acetyl-L-glutamate 5-phosphate. ATP + N-Acetyl-L-glutamate <=> ADP + N-Acetyl-L-glutamate 5-phosphate (R02649, EC 2.7.2.8). Catalysed by acetylglutamate kinase: argB (BBR47_53020).
3) N-Acetyl-L-glutamate 5-phosphate <=> N-Acetyl-L-glutamate 5-semialdehyde. N-Acetyl-L-glutamate 5-semialdehyde + Orthophosphate + NADP+ <=> N-Acetyl-L-glutamate 5-phosphate + NADPH + H+ (R03443, EC 1.2.1.38). Catalysed by N-acetyl-gamma-glutamyl-phosphate reductase: argC (BBR47_53030).
4) N-Acetyl-L-glutamate 5-semialdehyde <=> N-Acetylornithine. N-Acetylornithine + 2-Oxoglutarate <=> N-Acetyl-L-glutamate 5-semialdehyde + L-Glutamate (R02283, EC 2.6.1.11). Catalysed by acetylornithine/N-succinyldiaminopimelate aminotransferase: dapC (BBR47_39100), argD (BBR47_53010).
